Cofactor and Prosthetic Group Biosynthesis, FeS clusters metabolism in Pseudomonas putida KT2440
Subsystem of m9-EX_glc_e:7.44Context_Model (extrevaro/e-merlin), a genome-scale metabolic model of Pseudomonas putida KT2440. It holds 3 reactions and 5 genes.
The model file names no subsystems; reactions are grouped by the subsystem or pathway that their identifiers have in BiGG, VMH, KEGG or MetaCyc, so a group may be only a fragment of its pathway.

1. ISC 2Fe 2S Synthesis (I2FE2SSfdx)
   2 Ferredoxin oxided form 2Fe 2S + 2 Fe2+ + 2 IscS with bound sulfur + IscU scaffold protein => 2 Ferredoxin oxided form 2Fe 2S + 4 H+ + 2 IscS sulfur acceptor protein + IscU with bound [2Fe-2S] cluster  (cytosol)
   Genes: (PP_0842 and PP_0843 and PP_0844 and PP_0847) or (PP_0843 and PP_0844 and PP_0847 and PP_2435)

2. ISC 2Fe 2S Synthesis II (I2FE2SS2fdx)
   2 Ferredoxin oxided form 2Fe 2S + 2 Fe2+ + 2 IscS with bound sulfur + IscU with bound [2Fe-2S] cluster => 2 Ferredoxin oxided form 2Fe 2S + 4 H+ + 2 IscS sulfur acceptor protein + IscU with two bound [2Fe-2S] clusters  (cytosol)
   Genes: (PP_0842 and PP_0843 and PP_0844 and PP_0847) or (PP_0843 and PP_0844 and PP_0847 and PP_2435)

3. ISC 4Fe 4S Reduction (I4FE4SRfdx)
   2 Ferredoxin oxided form 2Fe 2S + 4 H+ + IscU with two bound [2Fe-2S] clusters => 2 Ferredoxin oxided form 2Fe 2S + IscU with bound [4Fe-4S] cluster  (cytosol)
   Genes: PP_0843 and PP_0847

Genes: PP_0842, PP_0843, PP_0844, PP_0847, PP_2435